Lactobacillus plantarum strain RI-123 (Tjmoutinho/Lactobacillus): Cysteine and methionine metabolism
Organism: Lactiplantibacillus plantarum
18 reactions and 19 genes.
The model file names no subsystems; reactions are grouped by the subsystem or pathway that their identifiers have in BiGG, VMH, KEGG or MetaCyc, so a group may be only a fragment of its pathway.

reaction | equation | compartment | EC | gene rule | PMID
rxn00423_c: acetyl-CoA:L-serine O-acetyltransferase | Acetyl-CoA + L-Serine -> CoA + O-Acetyl-L-serine | cytosol | 2.3.1.30 | 1590_._368_._peg_._2154 | -
rxn01021_c: Methylthioadenosine methylthioribohydrolase | H2O + 5-Methylthioadenosine <-> Adenine + 5-Methylthio-D-ribose | cytosol | 3.2.2.16, 3.2.2.9 | 1590_._368_._peg_._2730 and 1590_._368_._peg_._2730 | -
rxn00143_c: S-Adenosyl-L-homocysteine homocysteinylribohydrolase | H2O + S-Adenosyl-homocysteine <-> Adenine + S-Ribosylhomocysteine | cytosol | 3.2.2.9 | 1590_._368_._peg_._2730 and 1590_._368_._peg_._2730 | -
rxn00566_c: L-Cysteine hydrogen-sulfide-lyase (deaminating; pyruvate-forming) | H2O + L-Cysteine -> NH3 + Pyruvate + H+ + H2S | cytosol | 4.1.99.1, 4.4.1.1, 4.4.1.28 | 1590_._368_._peg_._2153 | -
rxn05957_c: O4-succinyl-L-homoserine:hydrogen sulfide S-(3-amino-3-carboxypropyl)transferase | H2S + O-Succinyl-L-homoserine -> Succinate + Homocysteine | cytosol | 2.5.1.-, 2.5.1.48 | 1590_._368_._peg_._2462 | -
rxn00452_c: S-Adenosyl-L-methionine:L-homocysteine S-methyltransferase | S-Adenosyl-L-methionine + Homocysteine -> S-Adenosyl-homocysteine + L-Methionine + H+ | cytosol | 2.1.1.10 | 1590_._368_._peg_._1670 | -
rxn00141_c: S-Adenosyl-L-homocysteine hydrolase | H2O + S-Adenosyl-homocysteine <-> Homocysteine + Adenosine | cytosol | 3.3.1.1 | 1590_._368_._peg_._2630 or 1590_._368_._peg_._371 | -
rxn03052_c: 5-Methyltetrahydropteroyltri-L-glutamate:L-homocysteine S-methyltransferase | Homocysteine + 5-Methyltetrahydropteroyltri-L-glutamate <-> L-Methionine + Tetrahydropteroyltri-L-glutamate | cytosol | 2.1.1.14 | 1590_._368_._peg_._1726 or 1590_._368_._peg_._2080 | -
rxn00126_c: ATP:L-methionine S-adenosyltransferase | H2O + ATP + L-Methionine -> Phosphate + PPi + S-Adenosyl-L-methionine + H+ | cytosol | 2.5.1.6 | 1590_._368_._peg_._1673 | -
rxn05108_c: 2-keto-4-methylthiobutyrate transamination | L-Glutamate + 4-methylthio 2-oxobutyrate <-> 2-Oxoglutarate + L-Methionine | cytosol | 2.6.1.5, 2.6.1.57 | 1590_._368_._peg_._3251 | -
rxn00693_c: 5-Methyltetrahydrofolate:L-homocysteine S-methyltransferase | Homocysteine + 5-Methyltetrahydrofolate -> L-Methionine + Tetrahydrofolate | cytosol | 2.1.1.13 | - | -
rxn00952_c: O-acetyl-L-homoserine:hydrogen sulfide S-(3-amino-3-carboxypropyl)transferase | H2S + O-Acetyl-L-homoserine -> Acetate + Homocysteine | cytosol | 2.5.1.49, 4.2.99.10 | 1590_._368_._peg_._2462 | -
rxn02302_c: O-Acetyl-L-homoserine succinate-lyase (adding cysteine) | L-Cysteine + O-Acetyl-L-homoserine <-> Acetate + H+ + Cystathionine | cytosol | 2.5.1.48 | 1590_._368_._peg_._753 | -
rxn01303_c: Acetyl-CoA:L-homoserine O-acetyltransferase | Acetyl-CoA + L-Homoserine -> CoA + O-Acetyl-L-homoserine | cytosol | 2.3.1.31 | 1590_._368_._peg_._3101 | -
rxn06078_c: O-acetyl-L-homoserine acetate-lyase (L-homocysteine forming) | H2S2O3 + O-Acetyl-L-homoserine + trdrd -> Acetate + H+ + Sulfite + Homocysteine + trdox | cytosol | - | 1590_._368_._peg_._2462 | -
rxn02228_c: 3-Mercaptolactate:NAD+ oxidoreductase | NAD + 3-Mercaptolactate <-> NADH + H+ + Mercaptopyruvate | cytosol | 1.1.1.27 | 1590_._368_._peg_._1185 or 1590_._368_._peg_._2309 or 1590_._368_._peg_._3091 or 1590_._368_._peg_._3242 or 1590_._368_._peg_._601 | -
rxn01304_c: Succinyl-CoA:L-homoserine O-succinyltransferase | Succinyl-CoA + L-Homoserine -> CoA + O-Succinyl-L-homoserine | cytosol | 2.3.1.46 | 1590_._368_._peg_._2461 | -
rxn00740_c: O-Succinyl-L-homoserine succinate-lyase (deaminating; 2-oxobutanoate-forming) | H2O + O-Succinyl-L-homoserine -> NH3 + Succinate + H+ + 2-Oxobutyrate | cytosol | 2.5.1.48, 4.3.1.- | 1590_._368_._peg_._753 | -

Genes: 1590_._368_._peg_._2154, 1590_._368_._peg_._2730, 1590_._368_._peg_._1670, 1590_._368_._peg_._2462, 1590_._368_._peg_._1726, 1590_._368_._peg_._2080, 1590_._368_._peg_._2153, 1590_._368_._peg_._1673, 1590_._368_._peg_._753, 1590_._368_._peg_._3101, 1590_._368_._peg_._1185, 1590_._368_._peg_._2309, 1590_._368_._peg_._3091, 1590_._368_._peg_._3242, 1590_._368_._peg_._601, 1590_._368_._peg_._3251, 1590_._368_._peg_._2630, 1590_._368_._peg_._371, 1590_._368_._peg_._2461